Pathway: O-Antigen nucleotide sugar biosynthesis - Bacillus sp. N1-1
KEGG pathway bacn00541
Organism: Bacillus sp. N1-1 (Prokaryotes > Bacteria > Bacilli > Bacillus)
Derived from the reference map by orthology, which does not show that the pathway is active here.
Only part of this genome's gene assignments is listed here.
Class: Metabolism > Glycan biosynthesis and metabolism

dTDP-L-Rha biosynthesis, Glc-1P => dTDP-L-Rha (module M00793, complete in this genome):
(1) D-Glucose 1-phosphate => dTDP-glucose. dTTP + D-Glucose 1-phosphate <=> Diphosphate + dTDP-glucose (R02328, EC 2.7.7.24). Catalysed by glucose-1-phosphate thymidylyltransferase: GNK04_20980.
(2) dTDP-glucose => dTDP-4-oxo-6-deoxy-D-glucose. dTDP-glucose <=> dTDP-4-oxo-6-deoxy-D-glucose + H2O (R06513, EC 4.2.1.46). Catalysed by dTDP-glucose 4,6-dehydratase: rfbB (GNK04_20970).
(3) dTDP-4-oxo-6-deoxy-D-glucose => dTDP-4-dehydro-beta-L-rhamnose. Reaction R06514.
(4) dTDP-4-dehydro-beta-L-rhamnose => dTDP-L-rhamnose. dTDP-L-rhamnose + NADP+ <=> dTDP-4-dehydro-beta-L-rhamnose + NADPH + H+ (R02777, EC 1.1.1.133). Catalysed by dTDP-4-dehydrorhamnose reductase: rfbD (GNK04_20965).

Further reactions:
  GDP-mannose => GDP-4-dehydro-6-deoxy-D-mannose. GDP-mannose <=> GDP-4-dehydro-6-deoxy-D-mannose + H2O (R00888, EC 4.2.1.47). Catalysed by GDPmannose 4,6-dehydratase: gmd (GNK04_20915).
  D-Glucose 1-phosphate <=> UDP-glucose. UTP + D-Glucose 1-phosphate <=> Diphosphate + UDP-glucose (R00289, EC 2.7.7.9). Catalysed by UTP--glucose-1-phosphate uridylyltransferase: galU (GNK04_19710), galU (GNK04_20615).
  N-Acetyl-alpha-D-glucosamine 1-phosphate => UDP-N-acetyl-alpha-D-glucosamine. UTP + N-Acetyl-alpha-D-glucosamine 1-phosphate <=> Diphosphate + UDP-N-acetyl-alpha-D-glucosamine (R00416, EC 2.7.7.23). Catalysed by bifunctional UDP-N-acetylglucosamine pyrophosphorylase / glucosamine-1-phosphate N-acetyltransferase: glmU (GNK04_00315).

Modules complete in this genome:
  dTDP-L-Rha biosynthesis, Glc-1P => dTDP-L-Rha (M00793)
